SRR9205817.asm1 (Gibbons-Lab/2021_microbiome_course_data): Carbohydrate Metabolism
Organism: an organism or community that the file does not name
6 reactions and 3 genes.
The model file names no subsystems; reactions are grouped by the subsystem or pathway that their identifiers have in BiGG, VMH, KEGG or MetaCyc, so a group may be only a fragment of its pathway.

1. Acetate CoA ligase AMP-forming
   Acetate + ATP => Acetyl adenylate + Diphosphate  (cytosol)
   Genes: k141_57_73

2. Acetyl adenylate CoA ligase AMP-forming
   Acetyl adenylate + CoA <=> Acetyl-CoA + AMP  (cytosol)
   Genes: k141_57_73

3. Alpha-D-Glucose 1-epimerase
   D-Glucose <=> Beta-D-Glucose  (cytosol)

4. ATP D-glucose 6-phosphotransferase
   ATP + Beta-D-Glucose => ADP + Beta D glucose 6 phosphate + H+  (cytosol)
   Genes: k141_57_103

5. Aldose 1-epimerase, EC 5.1.3.3
   Alpha D-glucose <=> D-Glucose  (cytosol)
   Genes: k141_117_16
   MetaNetX MNXR137960

6. Hexokinase (D-glucose:ATP)
   ATP + D-Glucose => ADP + D-Glucose 6-phosphate + H+  (cytosol)
   Genes: k141_57_103